One subsystem of AGORA2 Salmonella enterica subsp enterica serovar Enteritidis str 640631, a genome-scale metabolic model of Salmonella enterica subsp enterica serovar Enteritidis str 640631, version 2.01: 4 reactions and 2 genes.

1. Coniferyl aldehyde:NADP oxidoreductase
   Coniferaldehyde + H2O + NADP+ <=> Ferulate + 2 H+ + NADPH  (cytosol)
   Genes: SEEE0631_RS35730 or WP_000173208.1

2. Coniferyl aldehyde:NAD oxidoreductase
   Coniferaldehyde + H2O + NAD+ <=> Ferulate + 2 H+ + NADH  (cytosol)
   Genes: SEEE0631_RS35730 or WP_000173208.1

3. sinapoyl aldehyde:NADP oxidoreductase
   H2O + NADP+ + Sinapaldehyde <=> 2 H+ + NADPH + Sinapate  (cytosol)
   Genes: SEEE0631_RS35730 or WP_000173208.1

4. sinapoyl aldehyde:NAD oxidoreductase
   H2O + NAD+ + Sinapaldehyde <=> 2 H+ + NADH + Sinapate  (cytosol)
   Genes: WP_000173208.1 or SEEE0631_RS35730

Subsystem: Phenylpropanoid biosynthesis